KBase model GCF_000025405.2: Fatty acid biosynthesis
Organism: Pantoea ananatis LMG 20103
28 reactions and 17 genes.
The model file names no subsystems; reactions are grouped by the subsystem or pathway that their identifiers have in BiGG, VMH, KEGG or MetaCyc, so a group may be only a fragment of its pathway.

- ATP + H2CO3 + Holo-[carboxylase] <-> ADP + Phosphate + H+ + Carboxybiotin-carboxyl-carrier protein in the cytosol. biotin-carboxyl-carrier-protein:carbon-dioxide ligase (ADP-forming) (EC 6.3.4.14), encoded by PANA_RS18115 and PANA_RS18120 and PANA_RS01090. KEGG R04385.
- NADH + 2 H+ + (2E)-Dodecenoyl-[acp] -> NAD + Dodecanoyl-ACP in the cytosol. Dodecanoyl-[acyl-carrier protein]:malonyl-CoA C-acyltransferase(decarboxylating, oxoacyl- and enoyl-reducing) (EC 1.3.1.9, 2.3.1.86), encoded by PANA_RS10350. KEGG R04724.
- Dodecanoyl-ACP + Malonyl-acyl-carrierprotein- -> CO2 + 3-oxotetradecanoyl-acp + ACP in the cytosol. dodecanoyl-[acyl-carrier-protein]:malonyl-[acyl-carrier-protein] C-acyltransferase (decarboxylating) (EC 2.3.1.179, 2.3.1.180, 2.3.1.41), encoded by (PANA_RS07595 and PANA_RS07575) or PANA_RS13590. KEGG R04726.
- NADP + HMA <-> NADPH + 3-oxotetradecanoyl-acp in the cytosol. (3R)-3-Hydroxytetradecanoyl-[acyl-carrier-protein]:NADP+ oxidoreductase (EC 1.1.1.100, 2.3.1.85, 2.3.1.86), encoded by PANA_RS19395 and PANA_RS11550 and PANA_RS07585 and PANA_RS06370 and PANA_RS20210 and PANA_RS08525 and PANA_RS08160. KEGG R04566.
- CoA + H+ + hexadecanoyl-acp <-> Palmitoyl-CoA + ACP in the cytosol. [Acyl-carrier-protein] acetyltransferase, encoded by PANA_RS07580.
- H+ + Malonyl-CoA + ACP <-> CoA + Malonyl-acyl-carrierprotein- in the cytosol. Malonyl-CoA:[acyl-carrier-protein] S-malonyltransferase (EC 2.3.1.39, 2.3.1.85, 2.3.1.86), encoded by PANA_RS07580. KEGG R01626.
- Butyryl-ACP + Malonyl-acyl-carrierprotein- -> CO2 + 3-Oxohexanoyl-[acp] + ACP in the cytosol. butyryl-[acyl-carrier protein]:malonyl-[acyl-carrier-protein] C-acyltransferase (decarboxylating) (EC 2.3.1.179, 2.3.1.180, 2.3.1.41), encoded by (PANA_RS07595 and PANA_RS07575) or PANA_RS13590. KEGG R04952.
- NADP + D-3-Hydroxyhexanoyl-[acp] <-> NADPH + 3-Oxohexanoyl-[acp] in the cytosol. (3R)-3-Hydroxyhexanoyl-[acyl-carrier-protein]:NADP+ oxidoreductase (EC 1.1.1.100, 2.3.1.85, 2.3.1.86), encoded by PANA_RS19395 and PANA_RS11550 and PANA_RS07585 and PANA_RS06370 and PANA_RS20210 and PANA_RS08525 and PANA_RS08160. KEGG R04953.
- Acetyl-CoA + ACP <-> CoA + Acetyl-ACP in the cytosol. acetyl-CoA:[acyl-carrier-protein] S-acetyltransferase (EC 2.3.1.179, 2.3.1.180, 2.3.1.38), encoded by PANA_RS07595 and PANA_RS07575. KEGG R01624.
- Malonyl-acyl-carrierprotein- + Acetyl-ACP -> CO2 + Acetoacetyl-ACP + ACP in the cytosol. Acyl-[acyl-carrier-protein]:malonyl-[acyl-carrier-protein] C-acyltransferase (decarboxylating) (EC 2.3.1.179, 2.3.1.180, 2.3.1.41), encoded by (PANA_RS07595 and PANA_RS07575) or PANA_RS13590. KEGG R04355.
- NADP + (R)-3-Hydroxybutanoyl-[acyl-carrier protein] <-> NADPH + Acetoacetyl-ACP in the cytosol. (3R)-3-Hydroxybutanoyl-[acyl-carrier protein]:NADP+ oxidoreductase (EC 1.1.1.100, 2.3.1.85, 2.3.1.86), encoded by PANA_RS19395 and PANA_RS11550 and PANA_RS07585 and PANA_RS06370 and PANA_RS20210 and PANA_RS08525 and PANA_RS08160. KEGG R04533.
- H+ + Hexanoyl-ACP + Malonyl-acyl-carrierprotein- -> CO2 + 3-oxooctanoyl-acp + ACP in the cytosol. hexanoyl-[acyl-carrier protein]:malonyl-[acyl-carrier-protein] C-acyltransferase (decarboxylating) (EC 2.3.1.179, 2.3.1.180, 2.3.1.41), encoded by (PANA_RS07595 and PANA_RS07575) or PANA_RS13590. KEGG R04957.
- NADP + (R)-3-Hydroxyoctanoyl-[acyl-carrier protein] <-> NADPH + H+ + 3-oxooctanoyl-acp in the cytosol. (3R)-3-Hydroxyoctanoyl-[acyl-carrier-protein]:NADP+ oxidoreductase (EC 1.1.1.100, 2.3.1.85, 2.3.1.86), encoded by PANA_RS19395 and PANA_RS11550 and PANA_RS07585 and PANA_RS06370 and PANA_RS20210 and PANA_RS08525 and PANA_RS08160. KEGG R04536.
- Decanoyl-ACP + Malonyl-acyl-carrierprotein- -> CO2 + 3-oxododecanoyl-acp + ACP in the cytosol. Decanoyl-[acyl-carrier protein]:malonyl-[acyl-carrier-protein] C-acyltransferase (decarboxylating) (EC 2.3.1.179, 2.3.1.180, 2.3.1.41), encoded by (PANA_RS07595 and PANA_RS07575) or PANA_RS13590. KEGG R04963.
- NADP + D-3-Hydroxydodecanoyl-[acp] <-> NADPH + 3-oxododecanoyl-acp in the cytosol. (3R)-3-Hydroxydodecanoyl-[acyl-carrier-protein]:NADP+ oxidoreductase (EC 1.1.1.100, 2.3.1.85, 2.3.1.86), encoded by PANA_RS19395 and PANA_RS11550 and PANA_RS07585 and PANA_RS06370 and PANA_RS20210 and PANA_RS08525 and PANA_RS08160. KEGG R04964.
- Myristoyl-ACP + Malonyl-acyl-carrierprotein- -> CO2 + 3-oxohexadecanoyl-acp + ACP in the cytosol. Tetradecanoyl-[acyl-carrier protein]:malonyl-[acyl-carrier-protein] C-acyltransferase (decarboxylating) (EC 2.3.1.179, 2.3.1.180, 2.3.1.41), encoded by (PANA_RS07595 and PANA_RS07575) or PANA_RS13590. KEGG R04968.
- NADP + R-3-hydroxypalmitoyl-acyl-carrierprotein- <-> NADPH + 3-oxohexadecanoyl-acp in the cytosol. (3R)-3-Hydroxypalmitoyl-[acyl-carrier-protein]:NADP+ oxidoreductase (EC 1.1.1.100, 2.3.1.85, 2.3.1.86), encoded by PANA_RS19395 and PANA_RS11550 and PANA_RS07585 and PANA_RS06370 and PANA_RS20210 and PANA_RS08525 and PANA_RS08160. KEGG R04543.
- Octanoyl-ACP + Malonyl-acyl-carrierprotein- -> CO2 + 3-oxodecanoyl-acp + ACP in the cytosol. Octanoyl-[acyl-carrier protein]:malonyl-[acyl-carrier-protein] C-acyltransferase (decarboxylating) (EC 2.3.1.179, 2.3.1.180, 2.3.1.41), encoded by (PANA_RS07595 and PANA_RS07575) or PANA_RS13590. KEGG R04960.
- NADP + (R)-3-Hydroxydecanoyl-[acyl-carrier protein] <-> NADPH + H+ + 3-oxodecanoyl-acp in the cytosol. (3R)-3-Hydroxydecanoyl-[acyl-carrier-protein]:NADP+ oxidoreductase (EC 1.1.1.100, 2.3.1.85, 2.3.1.86), encoded by PANA_RS19395 and PANA_RS11550 and PANA_RS07585 and PANA_RS06370 and PANA_RS20210 and PANA_RS08525 and PANA_RS08160. KEGG R04534.
- NADH + 2 H+ + (2E)-Decenoyl-[acp] -> NAD + Decanoyl-ACP in the cytosol. Decanoyl-[acyl-carrier protein]:malonyl-CoA C-acyltransferase(decarboxylating, oxoacyl- and enoyl-reducing) (EC 1.3.1.9, 2.3.1.86), encoded by PANA_RS10350. KEGG R04961.
- NADH + 2 H+ + But-2-enoyl-[acyl-carrier protein] -> NAD + Butyryl-ACP in the cytosol. Butyryl-[acyl-carrier protein]:malonyl-CoA C-acyltransferase(decarboxylating, oxoacyl- and enoyl-reducing) (EC 1.3.1.9, 2.3.1.86), encoded by PANA_RS10350. KEGG R04429.
- NADH + H+ + (2E)-Octadecenoyl-[acp] <-> NAD + Stearoyl-[acyl-carrier protein] in the cytosol. rxn07579 (EC 1.3.1.-, 1.3.1.9), encoded by PANA_RS10350. KEGG R07765.
- ATP + CoA + hexadecenoate -> PPi + AMP + Hexadecenoyl-CoA in the cytosol. fatty-acid--CoA ligase (hexadecenoate), peroxisomal, encoded by PANA_RS11535 and PANA_RS10845.
- NADH + H+ + (2E)-Octenoyl-[acp] -> NAD + Octanoyl-ACP in the cytosol. Octanoyl-[acyl-carrier protein]:malonyl-CoA C-acyltransferase(decarboxylating, oxoacyl- and enoyl-reducing) (EC 1.3.1.9, 2.3.1.86), encoded by PANA_RS10350. KEGG R04958.
- ATP + CoA + Palmitate -> PPi + AMP + H+ + Palmitoyl-CoA in the cytosol. Palmitate:CoA ligase (AMP-forming) (EC 6.2.1.3), encoded by PANA_RS11535 and PANA_RS10845. KEGG R01280.
- NADH + H+ + (2E)-Hexadecenoyl-[acp] -> NAD + hexadecanoyl-acp in the cytosol. Hexadecanoyl-[acyl-carrier protein]:malonyl-CoA C-acyltransferase(decarboxylating, oxoacyl- and enoyl-reducing) (EC 1.3.1.9, 2.3.1.86), encoded by PANA_RS10350. KEGG R04969.
- NADH + 2 H+ + (2E)-Tetradecenoyl-[acp] -> NAD + Myristoyl-ACP in the cytosol. Tetradecanoyl-[acyl-carrier protein]:malonyl-CoA C-acyltransferase(decarboxylating, oxoacyl- and enoyl-reducing) (EC 1.3.1.9, 2.3.1.86), encoded by PANA_RS10350. KEGG R04966.
- NADH + H+ + (2E)-Hexenoyl-[acp] -> NAD + Hexanoyl-ACP in the cytosol. Hexanoyl-[acyl-carrier protein]:malonyl-CoA C-acyltransferase(decarboxylating, oxoacyl- and enoyl-reducing) (EC 1.3.1.9, 2.3.1.86), encoded by PANA_RS10350. KEGG R04955.

Genes: PANA_RS07595, PANA_RS07575, PANA_RS13590, PANA_RS18115, PANA_RS18120, PANA_RS01090, PANA_RS10350, PANA_RS07580, PANA_RS19395, PANA_RS11550, PANA_RS07585, PANA_RS06370, PANA_RS20210, PANA_RS08525, PANA_RS08160, PANA_RS11535, PANA_RS10845